Model Exported from COBRA Toolbox (emilpaulitz/PCM): MetaCyc:3-(4-hydroxyphenyl)pyruvate biosynthesis
Organism: an organism or community that the file does not name
10 reactions and 5 genes.

1. L-tyrosine:2-oxoglutarate aminotransferase (R00734_EXP_1), EC 2.6.1.1, 2.6.1.9
   alpha-Ketoglutarate, 2-Oxoglutarate + H+, proton + L-Tyrosine + 0.00417876 prot_P0DI07 → Glutamate + 3-(4-Hydroxyphenyl)pyruvate  (chloroplast)
   Genes: At1g71920

2. L-tyrosine:2-oxoglutarate aminotransferase (reversible) (R00734_REV_EXP_1), EC 2.6.1.1, 2.6.1.9
   Glutamate + 3-(4-Hydroxyphenyl)pyruvate + 0.0225682 prot_P0DI07 → alpha-Ketoglutarate, 2-Oxoglutarate + H+, proton + L-Tyrosine  (chloroplast)
   Genes: At1g71920

3. L-tyrosine:2-oxoglutarate aminotransferase (R00734_EXP_2), EC 2.6.1.1, 2.6.1.9
   alpha-Ketoglutarate, 2-Oxoglutarate + H+, proton + L-Tyrosine + 0.00456989 prot_Q9SIE1 → Glutamate + 3-(4-Hydroxyphenyl)pyruvate  (chloroplast)
   Genes: At2g22250

4. L-tyrosine:2-oxoglutarate aminotransferase (reversible) (R00734_REV_EXP_2), EC 2.6.1.1, 2.6.1.9
   Glutamate + 3-(4-Hydroxyphenyl)pyruvate + 0.0246806 prot_Q9SIE1 → alpha-Ketoglutarate, 2-Oxoglutarate + H+, proton + L-Tyrosine  (chloroplast)
   Genes: At2g22250

5. L-tyrosine:2-oxoglutarate aminotransferase (R00734_EXP_3), EC 2.6.1.1, 2.6.1.9
   alpha-Ketoglutarate, 2-Oxoglutarate + H+, proton + L-Tyrosine + 0.00446514 prot_P46248 → Glutamate + 3-(4-Hydroxyphenyl)pyruvate  (chloroplast)
   Genes: At4g31990

6. L-tyrosine:2-oxoglutarate aminotransferase (reversible) (R00734_REV_EXP_3), EC 2.6.1.1, 2.6.1.9
   Glutamate + 3-(4-Hydroxyphenyl)pyruvate + 0.0241149 prot_P46248 → alpha-Ketoglutarate, 2-Oxoglutarate + H+, proton + L-Tyrosine  (chloroplast)
   Genes: At4g31990

7. L-tyrosine:2-oxoglutarate aminotransferase (R00734_EXP_4), EC 2.6.1.1, 2.6.1.9
   alpha-Ketoglutarate, 2-Oxoglutarate + H+, proton + L-Tyrosine + 0.00417876 prot_B9DHD3 → Glutamate + 3-(4-Hydroxyphenyl)pyruvate  (chloroplast)
   Genes: At5g10330

8. L-tyrosine:2-oxoglutarate aminotransferase (reversible) (R00734_REV_EXP_4), EC 2.6.1.1, 2.6.1.9
   Glutamate + 3-(4-Hydroxyphenyl)pyruvate + 0.0225682 prot_B9DHD3 → alpha-Ketoglutarate, 2-Oxoglutarate + H+, proton + L-Tyrosine  (chloroplast)
   Genes: At5g10330

9. L-tyrosine:2-oxoglutarate aminotransferase (R00734_EXP_5), EC 2.6.1.1, 2.6.1.9
   alpha-Ketoglutarate, 2-Oxoglutarate + H+, proton + L-Tyrosine + 0.00438656 prot_P46644 → Glutamate + 3-(4-Hydroxyphenyl)pyruvate  (chloroplast)
   Genes: At5g11520

10. L-tyrosine:2-oxoglutarate aminotransferase (reversible) (R00734_REV_EXP_5), EC 2.6.1.1, 2.6.1.9
   Glutamate + 3-(4-Hydroxyphenyl)pyruvate + 0.0236905 prot_P46644 → alpha-Ketoglutarate, 2-Oxoglutarate + H+, proton + L-Tyrosine  (chloroplast)
   Genes: At5g11520

Genes: At1g71920, At2g22250, At4g31990, At5g10330, At5g11520